Cystobacter fuscus strain DSM 52655 (danielriosgarza/state_of_the_art_gapfilling): Fructose and mannose metabolism
Organism: Cystobacter fuscus
4 reactions and 5 genes.
The model file names no subsystems; reactions are grouped by the subsystem or pathway that their identifiers have in BiGG, VMH, KEGG or MetaCyc, so a group may be only a fragment of its pathway.

- ATP + D-fructose-1-phosphate <=> ADP + H+ + D-fructose-1,6-bisphosphate in the cytosol. ATP:D-fructose-1-phosphate 6-phosphotransferase (EC 2.7.1.56), encoded by 43_._3_._peg_._627.
- NAD + D-Mannitol <=> NADH + H+ + D-Fructose in the cytosol. D-Mannitol:NAD+ 2-oxidoreductase (EC 1.1.1.11, 1.1.1.124, 1.1.1.138), encoded by 43_._3_._peg_._3862.
- D-mannose-6-phosphate <=> D-Mannose1-phosphate in the cytosol. D-Mannose 6-phosphate 1,6-phosphomutase (EC 5.4.2.8), encoded by 43_._3_._peg_._9580 or 43_._3_._peg_._8271.
- GTP + D-Mannose1-phosphate <=> PPi + GDP-mannose in the cytosol. GTP:alpha-D-mannose-1-phosphate guanylyltransferase (EC 2.7.7.13), encoded by 43_._3_._peg_._9593 or 43_._3_._peg_._8271.

Genes: 43_._3_._peg_._9593, 43_._3_._peg_._8271, 43_._3_._peg_._627, 43_._3_._peg_._3862, 43_._3_._peg_._9580